Cardiolipin Biosynthesis CL(16:1(9Z)/22:5(7Z,10Z,13Z,16Z,19Z)/20:4(5Z,8Z,11Z,14Z)/16:1(9Z)) (SMP0027868, PW028745)

Organism: Homo sapiens
Category: Metabolite Pathway / Metabolic

Description:
Cardiolipin (CL) is an important component of the inner mitochondrial membrane where it constitutes about 20% of the total lipid composition. It is essential for the optimal function of numerous enzymes that are involved in mitochondrial energy metabolism. (Wikipedia) Cardiolipin biosynthesis occurs mainly in the mitochondria, but there also exists an alternative synthesis route for CDP-diacylglycerol that takes place in the endoplasmic reticulum. This second route may supplement this pathway. All membrane-localized enzymes are coloured dark green in the image. First, dihydroxyacetone phosphate (or glycerone phosphate) from glycolysis is used by the cytosolic enzyme glycerol-3-phosphate dehydrogenase [NAD(+)] to synthesize sn-glycerol 3-phosphate. Second, the mitochondrial outer membrane enzyme glycerol-3-phosphate acyltransferase esterifies an acyl-group to the sn-1 position of sn-glycerol 3-phosphate to form 1-acyl-sn-glycerol 3-phosphate (lysophosphatidic acid or LPA). Third, the enzyme 1-acyl-sn-glycerol-3-phosphate acyltransferase converts LPA into phosphatidic acid (PA or 1,2-diacyl-sn-glycerol 3-phosphate) by esterifying an acyl-group to the sn-2 position of the glycerol backbone. PA is then transferred to the inner mitochondrial membrane to continue cardiolipin synthesis. Fourth, magnesium-dependent phosphatidate cytidylyltransferase catalyzes the conversion of PA into CDP-diacylglycerol. Fifth, CDP-diacylglycerol--glycerol-3-phosphate 3-phosphatidyltransferase synthesizes phosphatidylglycerophosphate (PGP). Sixth, phosphatidylglycerophosphatase and protein-tyrosine phosphatase dephosphorylates PGP to form phosphatidylglycerol (PG). Last, cardiolipin synthase catalyzes the synthesis of cardiolipin by transferring a phosphatidyl group from a second CDP-diacylglycerol to PG. It requires a divalent metal cation cofactor.

Reactions and transport:
1. NADH + Dihydroxyacetone phosphate + Hydrogen Ion => NAD + Glycerol 3-phosphate; enzyme: Glycerol-3-phosphate dehydrogenase [NAD(+)], cytoplasmic (GPD1)
2. Palmitoleyl-CoA + Glycerol 3-phosphate => Coenzyme A + LPA(16:1(9Z)/0:0); enzyme: Glycerol-3-phosphate acyltransferase 1, mitochondrial (GPAM)
3. Clupanodonoyl-CoA + LPA(16:1(9Z)/0:0) => Coenzyme A + PA(16:1(9Z)/22:5(7Z,10Z,13Z,16Z,19Z)); enzyme: 1-acyl-sn-glycerol-3-phosphate acyltransferase epsilon (AGPAT5)
4. PA(16:1(9Z)/22:5(7Z,10Z,13Z,16Z,19Z)) + Cytidine triphosphate => Pyrophosphate + CDP-DG(16:1(9Z)/22:5(7Z,10Z,13Z,16Z,19Z)); enzyme: Phosphatidate cytidylyltransferase 2 (CDS2); EC 2.7.7.41
5. Glycerol 3-phosphate + CDP-DG(16:1(9Z)/22:5(7Z,10Z,13Z,16Z,19Z)) => Cytidine monophosphate + PGP(16:1(9Z)/22:5(7Z,10Z,13Z,16Z,19Z)); enzyme: CDP-diacylglycerol--glycerol-3-phosphate 3-phosphatidyltransferase, mitochondrial (PGS1); EC 2.7.8.5
6. PGP(16:1(9Z)/22:5(7Z,10Z,13Z,16Z,19Z)) + Water => PG(16:1(9Z)/22:5(7Z,10Z,13Z,16Z,19Z)) + Phosphate; enzyme: Phosphatidylglycerophosphatase and protein-tyrosine phosphatase 1 (PTPMT1)
7. PG(16:1(9Z)/22:5(7Z,10Z,13Z,16Z,19Z)) + CDP-DG(20:4(5Z,8Z,11Z,14Z)/16:1(9Z)) => Cytidine monophosphate + CL(16:1(9Z)/22:5(7Z,10Z,13Z,16Z,19Z)/20:4(5Z,8Z,11Z,14Z)/16:1(9Z)); enzyme: Cardiolipin synthase (CRLS1)

Linked pathways:
Glycolysis via Dihydroxyacetone phosphate

Proteins:
Phosphatidate cytidylyltransferase 2 (CDS2, O95674); Cardiolipin synthase (CRLS1, Q9UJA2); CDP-diacylglycerol--glycerol-3-phosphate 3-phosphatidyltransferase, mitochondrial (PGS1, Q32NB8); Glycerol-3-phosphate acyltransferase 1, mitochondrial (GPAM, Q9HCL2); Glycerol-3-phosphate dehydrogenase [NAD(+)], cytoplasmic (GPD1, P21695); Phosphatidylglycerophosphatase and protein-tyrosine phosphatase 1 (PTPMT1, Q8WUK0); 1-acyl-sn-glycerol-3-phosphate acyltransferase epsilon (AGPAT5, Q9NUQ2)

Metabolites:
CDP-DG(16:1(9Z)/22:5(7Z,10Z,13Z,16Z,19Z)); CDP-DG(20:4(5Z,8Z,11Z,14Z)/16:1(9Z)); CL(16:1(9Z)/22:5(7Z,10Z,13Z,16Z,19Z)/20:4(5Z,8Z,11Z,14Z)/16:1(9Z)); Clupanodonoyl-CoA; Coenzyme A; Cytidine monophosphate; Cytidine triphosphate; Dihydroxyacetone phosphate; Glycerol 3-phosphate; Hydrogen Ion; LPA(16:1(9Z)/0:0); NAD; NADH; PA(16:1(9Z)/22:5(7Z,10Z,13Z,16Z,19Z)); PG(16:1(9Z)/22:5(7Z,10Z,13Z,16Z,19Z)); PGP(16:1(9Z)/22:5(7Z,10Z,13Z,16Z,19Z)); Palmitoleyl-CoA; Phosphate; Pyrophosphate; Water

References:
PMID 16678169, PMID 21173190, PMID 22409430, PMID 18238778, PMID 16460752, PMID 24549054, PMID 7772607, PMID 14702039, PMID 17974005